Lactobacillus taiwanensis strain 609h (Tjmoutinho/Lactobacillus): Purine metabolism
Organism: Lactobacillus taiwanensis
32 reactions and 24 genes.
The model file names no subsystems; reactions are grouped by the subsystem or pathway that their identifiers have in BiGG, VMH, KEGG or MetaCyc, so a group may be only a fragment of its pathway.

1. ATP phosphohydrolase (protein-secreting) (rxn00062_c), EC 3.6.1.15, 3.6.1.3, 3.6.1.5
   H2O + ATP → ADP + Phosphate + H+  (cytosol)
   Genes: 508451_._6_._peg_._1113

2. guanosine-3',5'-bis(diphosphate) 3'-diphosphohydrolase (rxn00242_c), EC 3.1.7.2
   H2O + Guanosine 3',5'-bis(diphosphate) → PPi + GDP  (cytosol)
   Genes: 508451_._6_._peg_._2075

3. ATP:AMP phosphotransferase (rxn00097_c), EC 2.7.4.3
   ATP + AMP + H+ ⇌ 2 ADP  (cytosol)
   Genes: 508451_._6_._peg_._1204

4. 2'-Deoxyguanosine 5'-triphosphate:oxydized-thioredoxin 2'-oxidoreductase (rxn05234_c), EC 1.17.4.2
   GTP + trdrd → H2O + dGTP + trdox  (cytosol)
   Genes: 508451_._6_._peg_._943

5. ATP:deoxyguanosine 5'-phosphotransferase (rxn01444_c), EC 2.7.1.113
   ATP + Deoxyguanosine ⇌ ADP + H+ + dGMP  (cytosol)
   Genes: ((508451_._6_._peg_._1827 or 508451_._6_._peg_._1828) and (508451_._6_._peg_._1827 or 508451_._6_._peg_._1828)) or (508451_._6_._peg_._1827 or 508451_._6_._peg_._1828)

6. ATP:(d)GMP phosphotransferase (rxn01509_c), EC 2.7.4.12, 2.7.4.8
   ATP + H+ + dGMP ⇌ ADP + dGDP  (cytosol)
   Genes: 508451_._6_._peg_._1650 or 508451_._6_._peg_._1650

7. Adenosine ribohydrolase (rxn00927_c), EC 3.2.2.1, 3.2.2.7, 3.2.2.8
   H2O + Adenosine ⇌ D-Ribose + Adenine  (cytosol)
   Genes: 508451_._6_._peg_._837

8. Xanthosine ribohydrolase (rxn01545_c), EC 3.2.2.1, 3.2.2.8
   H2O + Xanthosine ⇌ D-Ribose + XAN  (cytosol)
   Genes: 508451_._6_._peg_._837

9. Inosine ribohydrolase (rxn01299_c), EC 3.2.2.1, 3.2.2.2, 3.2.2.8
   H2O + Inosine ⇌ D-Ribose + HYXN  (cytosol)
   Genes: 508451_._6_._peg_._837

10. Guanosine ribohydrolase (rxn01226_c), EC 3.2.2.1, 3.2.2.8
   H2O + Guanosine ⇌ D-Ribose + Guanine  (cytosol)
   Genes: 508451_._6_._peg_._837

11. GMP:diphosphate 5-phospho-alpha-D-ribosyltransferase (rxn00915_c), EC 2.4.2.22, 2.4.2.7, 2.4.2.8
   PRPP + Guanine → PPi + H+ + GMP  (cytosol)
   Genes: 508451_._6_._peg_._1239 or 508451_._6_._peg_._16

12. inosine-5'-phosphate:NADP+ oxidoreductase (aminating) (rxn00837_c), EC 1.6.6.8, 1.7.1.7
   NADPH + 2 H+ + GMP → NADP + NH3 + IMP  (cytosol)
   Genes: 508451_._6_._peg_._2312

13. IMP:L-aspartate ligase (GDP-forming) (rxn00838_c), EC 6.3.4.4
   GTP + L-Aspartate + IMP → Phosphate + GDP + 2 H+ + Adenylosuccinate  (cytosol)
   Genes: 508451_._6_._peg_._2311

14. N6-(1,2-dicarboxyethyl)AMP AMP-lyase (fumarate-forming) (rxn00800_c), EC 4.3.2.2
   Adenylosuccinate ⇌ AMP + Fumarate  (cytosol)
   Genes: 508451_._6_._peg_._2310 or 508451_._6_._peg_._2310

15. 1-(5'-Phosphoribosyl)-5-amino-4-(N-succinocarboxamide)-imidazole AMP-lyase (rxn03136_c), EC 4.3.2.2
   SAICAR ⇌ H+ + Fumarate + AICAR  (cytosol)
   Genes: 508451_._6_._peg_._2310 or 508451_._6_._peg_._2310

16. IMP:NAD+ oxidoreductase (rxn00834_c), EC 1.1.1.205
   H2O + NAD + IMP ⇌ NADH + H+ + XMP  (cytosol)
   Genes: 508451_._6_._peg_._208

17. ATP:GMP phosphotransferase (rxn00239_c), EC 2.7.4.8
   ATP + H+ + GMP ⇌ ADP + GDP  (cytosol)
   Genes: 508451_._6_._peg_._1650 or 508451_._6_._peg_._1650

18. IMP:diphosphate phospho-D-ribosyltransferase (rxn00836_c), EC 2.4.2.8
   PRPP + HYXN → PPi + H+ + IMP  (cytosol)
   Genes: 508451_._6_._peg_._1239 or 508451_._6_._peg_._16

19. XMP:pyrophosphate phosphoribosyltransferase (rxn01544_c), EC 2.4.2.22, 2.4.2.8
   PRPP + XAN → PPi + H+ + XMP  (cytosol)
   Genes: (508451_._6_._peg_._1239 or 508451_._6_._peg_._16) or 508451_._6_._peg_._1051

20. AMP:diphosphate phospho-D-ribosyltransferase (rxn00139_c), EC 2.4.2.7, 2.4.2.8
   PRPP + Adenine → PPi + AMP + H+  (cytosol)
   Genes: 508451_._6_._peg_._1579

21. ADPribose ribophosphohydrolase (rxn00775_c), EC 3.6.1.-, 3.6.1.13, 3.6.1.21
   H2O + ADPribose → AMP + 2 H+ + ribose-5-phosphate  (cytosol)
   Genes: 508451_._6_._peg_._2115 or 508451_._6_._peg_._758

22. ATP:deoxyadenosine 5'-phosphotransferase (rxn01508_c), EC 2.7.1.76
   ATP + Deoxyadenosine ⇌ ADP + H+ + dAMP  (cytosol)
   Genes: (508451_._6_._peg_._1827 or 508451_._6_._peg_._1828) and (508451_._6_._peg_._1827 or 508451_._6_._peg_._1828)

23. ATP:dAMP phosphotransferase (rxn01127_c), EC 2.7.4.11, 2.7.4.3
   ATP + H+ + dAMP ⇌ ADP + dADP  (cytosol)
   Genes: 508451_._6_._peg_._1204

24. 2'-Deoxyadenosine 5'-diphosphate:oxidized-thioredoxin 2'-oxidoreductase (rxn05231_c), EC 1.17.4.1
   ADP + trdrd → H2O + dADP + trdox  (cytosol)
   Genes: 508451_._6_._peg_._558

25. ATP:GTP 3'-diphosphotransferase (rxn00303_c), EC 2.7.6.5
   ATP + GTP ⇌ AMP + 2 H+ + Guanosine 5'-triphosphate,3'-diphosphate  (cytosol)
   Genes: 508451_._6_._peg_._2075 or (508451_._6_._peg_._1420 or 508451_._6_._peg_._1695)

26. 2',3'-Cyclic AMP 3'-nucleotidohydrolase (rxn02521_c), EC 3.1.4.16
   H2O + 2',3'-Cyclic AMP → H+ + 3'-AMP  (cytosol)
   Genes: 508451_._6_._peg_._829

27. 2',3'-Cyclic GMP 3'-nucleotidohydrolase (rxn03483_c), EC 3.1.4.16
   H2O + 2',3'-Cyclic GMP → H+ + Gp  (cytosol)
   Genes: 508451_._6_._peg_._829

28. ATP:adenosine 5'-phosphotransferase (rxn00134_c), EC 2.7.1.20, 2.7.1.74
   ATP + Adenosine ⇌ ADP + AMP + H+  (cytosol)
   Genes: 508451_._6_._peg_._1483

29. 2'-Deoxyguanosine 5'-diphosphate:oxidized-thioredoxin 2'-oxidoreductase (rxn05233_c), EC 1.17.4.1
   GDP + trdrd → H2O + dGDP + trdox  (cytosol)
   Genes: 508451_._6_._peg_._558

30. 5-Hydroxyisourate amidohydrolase (rxn04453_c), EC 3.5.2.17
   H2O + 5-Hydroxyisourate → H+ + 5-Hydroxy-2-oxo-4-ureido-2,5-dihydro-1H-imidazole-5-carboxylate  (cytosol)
   Genes: 508451_._6_._peg_._1967

31. rxn04457 (rxn04457_c)
   5-Hydroxy-2-oxo-4-ureido-2,5-dihydro-1H-imidazole-5-carboxylate → CO2 + (R)-Allantoin  (cytosol)

32. 2'-Deoxyadenosine 5'-triphosphate:oxydized-thioredoxin 2'-oxidoreductase (rxn05232_c), EC 1.17.4.2
   ATP + trdrd → H2O + dATP + trdox  (cytosol)
   Genes: 508451_._6_._peg_._943